Folate metabolism in Pseudomonas stutzeri TS44
Subsystem of AGORA2 Pseudomonas stutzeri TS44, a genome-scale metabolic model of Pseudomonas stutzeri TS44, version 2.01. It holds 23 reactions and 22 genes.
Reactions are grouped by the subsystem they have in other AGORA2 strains.

- chorismate + L-glutamine → 4-amino-4-deoxychorismate + L-glutamate in the cytoplasm. 4-amino-4-deoxychorismate synthase (EC 2.6.1.85), encoded by 477228.3.2697_22.peg or 477228.3.3056_21.peg.
- 4-amino-4-deoxychorismate → 4-Aminobenzoate + H+ + Pyruvate in the cytoplasm. 4-aminobenzoate synthase (EC 4.1.3.38), encoded by 477228.3.1224.peg.
- 2-Amino-4-hydroxy-6-hydroxymethyl-7,8-dihydropteridine + 4-Aminobenzoate → Dihydropteroate + H2O in the cytoplasm. dihydropteroate synthase (EC 2.5.1.15), encoded by YO5_RS10315.
- ATP + Dihydropteroate + L-glutamate → ADP + 7,8-Dihydrofolate + H+ + phosphate in the cytoplasm. dihydrofolate synthase (EC 6.3.2.12), encoded by 477228.3.1400_11_19.peg.
- 7,8-Dihydrofolate + NADP+ ⇌ Folate + NADPH in the cytoplasm. dihydrofolate reductase (EC 1.5.1.3), encoded by YO5_RS04755 or YO5_RS03305.
- 7,8-Dihydrofolate + H+ + NADPH ⇌ NADP+ + 5,6,7,8-Tetrahydrofolate in the cytoplasm. Dihydrofolate Reductase (EC 1.5.1.3), encoded by 477228.3.667_12.peg.
- ATP + L-glutamate + 5,6,7,8-Tetrahydrofolate → ADP + H+ + phosphate + Tetrahydrofolyl-[Glu](2) in the cytoplasm. TetrahydrofolateL-glutamate gamma-ligase (ADP-forming) (EC 6.3.2.17), encoded by 477228.3.1400_11_19.peg.
- 2-Amino-4-hydroxy-6-hydroxymethyl-7,8-dihydropteridine diphosphate + 4-Aminobenzoate → Dihydropteroate + Diphosphate in the cytoplasm. dihydropteroate synthase (EC 2.5.1.15), encoded by 477228.3.2081.peg.
- 10-Formyltetrahydrofolate + ATP + 4 L-glutamate → 10-formyltetrahydrofolate-[Glu](5) + ADP + 3 H2O + H+ + phosphate in the cytoplasm. Folylpolyglutamate Synthetase (10Fthf) (EC 6.3.2.17), encoded by YO5_RS06895 and YO5_RS06895.
- meso-2,6-Diaminoheptanedioate + H2O + NADP+ ⇌ H+ + L-2-Amino-6-oxopimelate + NADPH + Ammonium in the cytoplasm. Meso-diaminopimelate D-dehydrogenase (EC 1.4.1.16), encoded by 477228.3.84.peg.
- 7,8-dihydroneopterin 3-triphosphate(4-) + H2O → Dihydroneopterin monophosphate + H+ + Diphosphate in the cytoplasm. Dihydroneopterin triphosphate pyrophosphatase (EC 3.6.1.-), no gene assigned.
- Dihydroneopterin monophosphate + H2O → Dihydroneopterin + phosphate in the cytoplasm. Dihydroneopterin monophosphate dephosphorylase (EC 3.6.1.-), no gene assigned.
- Dihydroneopterin → 2-Amino-4-hydroxy-6-hydroxymethyl-7,8-dihydropteridine + glycolaldehyde in the cytoplasm. dihydroneopterin aldolase (EC 4.1.2.25), encoded by 477228.3.3342_7.peg.
- 2-Amino-4-hydroxy-6-hydroxymethyl-7,8-dihydropteridine + ATP → 2-Amino-4-hydroxy-6-hydroxymethyl-7,8-dihydropteridine diphosphate + AMP + H+ in the cytoplasm. 2-amino-4-hydroxy-6-hydroxymethyldihydropteridine diphosphokinase (EC 2.7.6.3), encoded by 477228.3.2101.peg or 477228.3.3341.peg.
- 5-formyltetrahydrofolate(2-) + ATP → ADP + 5,10-Methenyltetrahydrofolate + phosphate in the cytoplasm. 5-Formethyltetrahydrofolate Cyclo-Ligase (EC 6.3.3.2), encoded by YO5_RS03545.
- H2O + 5,10-Methenyltetrahydrofolate ⇌ 10-Formyltetrahydrofolate + H+ in the cytoplasm. Methenyltetrahydrofolate Cyclohydrolase (EC 3.5.4.9), encoded by YO5_RS13285 and YO5_RS13285.
- 10-Formyltetrahydrofolate + H2O → Formate + H+ + 5,6,7,8-Tetrahydrofolate in the cytoplasm. formyltetrahydrofolate deformylase (EC 3.5.1.10), encoded by YO5_RS04635 or YO5_RS14110.
- 5,10-Methylenetetrahydrofolate + NADP+ ⇌ 5,10-Methenyltetrahydrofolate + NADPH in the cytoplasm. Methylenetetrahydrofolate Dehydrogenase (NADP) (EC 1.5.1.5), encoded by YO5_RS13285 and YO5_RS13285.
- 5-Methyltetrahydrofolate + NADP+ ⇌ 2 H+ + 5,10-Methylenetetrahydrofolate + NADPH in the cytoplasm. methylenetetrahydrofolate reductase NADPH2 (EC 1.5.1.20), encoded by YO5_RS00965.
- GTP + H2O → Formamidopyrimidine nucleoside triphosphate in the cytoplasm. GTP 7, 8-8, 9-Dihydrolase (EC 3.5.4.16), encoded by YO5_RS10675 or YO5_RS13490 or YO5_RS16040.
- Formamidopyrimidine nucleoside triphosphate + H2O → 2,5-Diaminopyrimidine nucleoside triphosphate + Formate + H+ in the cytoplasm. Formamidopyrimidine Nucleoside Triphosphate 7, 8-8, 9-Dihydrolase (EC 3.5.4.16), encoded by YO5_RS13490 or YO5_RS10675 or YO5_RS16040.
- 2,5-Diaminopyrimidine nucleoside triphosphate → 2,5-Diamino-6-(5-triphosphoryl-3,4-trihydroxy-2-oxopentyl)- amino-4-oxopyrimidine in the cytoplasm. GTP 7, 8-8, 9-Dihydrolase (EC 3.5.4.16), encoded by YO5_RS13490 or YO5_RS10675 or YO5_RS16040.
- 7,8-dihydroneopterin 3-triphosphate(4-) + H2O → 2,5-Diamino-6-(5-triphosphoryl-3,4-trihydroxy-2-oxopentyl)- amino-4-oxopyrimidine in the cytoplasm. 2-Amino-4-Hydroxy-6- (Erythro-1, 2, 3-Trihydroxypropyl) Dihydropteridine Triphosphate 7, 8-8, 9-Dihydrolase (EC 3.5.4.16), encoded by YO5_RS10675 or YO5_RS13490 or YO5_RS16040.